Organism: Homo sapiens
Category: Metabolic

## Summary
A triglyceride (TG, triacylglycerol, TAG, or triacylglyceride) is an ester derived from glycerol and three fatty acids. Triglycerides are the main constituents of body fat in humans and other animals, as well as vegetable fat. They are also present in the blood to enable the bidirectional transference of adipose fat and blood glucose from the liver, and are a major component of human skin oils. (Wikipedia) De novo biosynthesis of triglycerides is also known as the phosphatidic acid pathway, and it is mainly associated with the liver and adipose tissue. All membrane-localized enzymes are coloured dark green in the image. First, dihydroxyacetone phosphate (or glycerone phosphate) from glycolysis is used by the cytosolic enzyme glycerol-3-phosphate dehydrogenase [NAD(+)] to synthesize sn-glycerol 3-phosphate. Second, the mitochondrial outer membrane enzyme glycerol-3-phosphate acyltransferase esterifies an acyl-group to the sn-1 position of sn-glycerol 3-phosphate to form 1-acyl-sn-glycerol 3-phosphate (lysophosphatidic acid or LPA). The next three steps are localized to the endoplasmic reticulum membrane. The enzyme 1-acyl-sn-glycerol-3-phosphate acyltransferase converts LPA into phosphatidic acid (1,2-diacyl-sn-glycerol 3-phosphate) by esterifying an acyl-group to the sn-2 position of the glycerol backbone. Next, magnesium-dependent phosphatidate phosphatase catalyzes the conversion of phosphatidic acid into diacylglycerol. Last, the enzyme diacylglycerol O-acyltransferase synthesizes triacylglycerol from diacylglycerol and a fatty acyl-CoA.

## Proteins
Glycerol-3-phosphate acyltransferase 1, mitochondrial (GPAM, Q9HCL2); Glycerol-3-phosphate dehydrogenase [NAD(+)], cytoplasmic (GPD1, P21695); 1-acyl-sn-glycerol-3-phosphate acyltransferase alpha (AGPAT1, Q99943); Diacylglycerol O-acyltransferase 1 (DGAT1, O75907); Phosphatidate phosphatase LPIN1 (LPIN1, Q14693)

## Metabolites
Coenzyme A; DG(22:5(4Z,7Z,10Z,13Z,16Z)/18:4(6Z,9Z,12Z,15Z)/0:0); Dihydroxyacetone phosphate; Glycerol 3-phosphate; Hydrogen Ion; LPA(22:5(4Z,7Z,10Z,13Z,16Z)/0:0); NAD; NADH; Osbondoyl-CoA; PA(22:5(4Z,7Z,10Z,13Z,16Z)/18:4(6Z,9Z,12Z,15Z)); Phosphate; Stearidonoyl-CoA; TG(22:5(4Z,7Z,10Z,13Z,16Z)/18:4(6Z,9Z,12Z,15Z)/22:5(4Z,7Z,10Z,13Z,16Z)); Water

## Steps
1. NADH + Dihydroxyacetone phosphate + Hydrogen Ion => NAD + Glycerol 3-phosphate; catalyst: Glycerol-3-phosphate dehydrogenase [NAD(+)], cytoplasmic (GPD1)
2. Osbondoyl-CoA + Glycerol 3-phosphate => Coenzyme A + LPA(22:5(4Z,7Z,10Z,13Z,16Z)/0:0); catalyst: Glycerol-3-phosphate acyltransferase 1, mitochondrial (GPAM)
3. LPA(22:5(4Z,7Z,10Z,13Z,16Z)/0:0) + Stearidonoyl-CoA => Coenzyme A + PA(22:5(4Z,7Z,10Z,13Z,16Z)/18:4(6Z,9Z,12Z,15Z)); catalyst: 1-acyl-sn-glycerol-3-phosphate acyltransferase alpha (AGPAT1)
4. Water + PA(22:5(4Z,7Z,10Z,13Z,16Z)/18:4(6Z,9Z,12Z,15Z)) => DG(22:5(4Z,7Z,10Z,13Z,16Z)/18:4(6Z,9Z,12Z,15Z)/0:0) + Phosphate; catalyst: Phosphatidate phosphatase LPIN1 (LPIN1)
5. Osbondoyl-CoA + DG(22:5(4Z,7Z,10Z,13Z,16Z)/18:4(6Z,9Z,12Z,15Z)/0:0) => Coenzyme A + TG(22:5(4Z,7Z,10Z,13Z,16Z)/18:4(6Z,9Z,12Z,15Z)/22:5(4Z,7Z,10Z,13Z,16Z)); catalyst: Diacylglycerol O-acyltransferase 1 (DGAT1)

## Linked pathways
Glycolysis via Dihydroxyacetone phosphate

## References
PMID 18238778, PMID 21873652, PMID 16214399, PMID 8944226, PMID 24549054, PMID 7772607, PMID 14702039, PMID 17974005

Pathway: De Novo Triacylglycerol Biosynthesis TG(22:5(4Z,7Z,10Z,13Z,16Z)/18:4(6Z,9Z,12Z,15Z)/22:5(4Z,7Z,10Z,13Z,16Z)) (SMP0025591, PW026466)